Glycolysis / Gluconeogenesis in Finegoldia magna
Subsystem of 1260.177 (emmamglass/PATHGENN), a genome-scale metabolic model of Finegoldia magna. It holds 18 reactions and 24 genes.
The model file names no subsystems; reactions are grouped by the subsystem or pathway that their identifiers have in BiGG, VMH, KEGG or MetaCyc, so a group may be only a fragment of its pathway.
Identifiers like fma:FMG_0282 are KEGG genes, often of other species, which seem to stand in for this genome's matching genes.

- 6-O-phosphonato-alpha-D-glucopyranose ⇌ 6-O-phosphonato-beta-D-fructofuranose in the cytosol. RXN-6182 (EC 5.3.1.9), encoded by fma:FMG_0282.
- 1,6-di-O-phosphonato-beta-D-fructofuranose + H2O ⇌ Phosphate + 6-O-phosphonato-beta-D-fructofuranose in the cytosol. D-fructose 1,6-diphosphatase (EC 3.1.3.11), encoded by fma:FMG_0509.
- ATP + 6-O-phosphonato-beta-D-fructofuranose ⇌ ADP + H+ + 1,6-di-O-phosphonato-beta-D-fructofuranose in the cytosol. 6-phosphofructokinase (EC 2.7.1.11), encoded by fma:FMG_0486 or fma:FMG_1002.
- 1,6-di-O-phosphonato-beta-D-fructofuranose ⇌ Glycerone-phosphate + Glyceraldehyde3-phosphate in the cytosol. 1,6-Diphosphofructose aldolase (EC 4.1.2.13), encoded by fma:FMG_1283.
- Glyceraldehyde3-phosphate ⇌ Glycerone-phosphate in the cytosol. Triosephosphate Isomerase (EC 5.3.1.1), encoded by fma:FMG_0791.
- NAD + Phosphate + Glyceraldehyde3-phosphate ⇌ 1,3-Bisphospho-D-glycerate + NADH + H+ in the cytosol. 3-phosphoglyceraldehyde dehydrogenase (EC 1.2.1.12, 1.2.1.59), encoded by cld:CLSPO_c11050.
- 3-Phosphoglycerate + ATP ⇌ ADP + 1,3-Bisphospho-D-glycerate in the cytosol. 3-PGK (EC 2.7.2.3), encoded by dsd:GD606_04755 or pmic:NW74_03500.
- H2O + Glucose-1-phosphate → Phosphate + ALPHA-D-GLUCOSE in the cytosol. Alpha-D-Glucose-1-Phosphate Phosphohydrolase (EC 3.1.3.10), encoded by acit:HPK19_00255.
- Ethanol + NAD ⇌ NADH + H+ + Acetaldehyde in the cytosol. ALCOHOL-DEHYDROG-RXN (EC 1.1.1.1, 1.1.1.71), encoded by sbu:SpiBuddy_2716.
- Acetaldehyde + H2O + NAD ⇌ NADH + Acetate + 2 H+ in the cytosol. Aldehyde Dehydrogenase, Putative (Aldh) (EC 1.2.1.3, 1.2.1.5), encoded by fma:FMG_1327.
- Glucose-1-phosphate ⇌ D-glucose-6-phosphate in the cytosol. Phosphoglucomutase (EC 5.4.2.2, 5.4.2.5), encoded by salx:SALLE_v1c03860 or fma:FMG_1032.
- D-glucose-6-phosphate ⇌ beta-D-Glucose 6-phosphate in the cytosol. Glucose-6-Phosphate Isomerase (EC 5.1.3.15, 5.3.1.9), encoded by fma:FMG_0282.
- beta-D-Glucose 6-phosphate ⇌ D-fructose-6-phosphate in the cytosol. Glucose-6-Phosphate Isomerase (EC 5.3.1.9), encoded by fma:FMG_0282.
- 3-Phosphoglycerate ⇌ 2-Phospho-D-glycerate in the cytosol. 2-Phospho-D-glycerate 2,3-phosphomutase (EC 5.4.2.1, 5.4.2.11, 5.4.2.12), encoded by fma:FMG_0474 or fma:FMG_0790.
- 2-Phospho-D-glycerate ⇌ H2O + Phosphoenolpyruvate in the cytosol. 14-3-2-protein (EC 4.2.1.11), encoded by fma:FMG_0789.
- ADP + Phosphoenolpyruvate + H+ ⇌ ATP + Pyruvate in the cytosol. ATP:pyruvate 2-O-phosphotransferase (EC 2.7.1.40), encoded by fma:FMG_1001.
- Pyruvate + 2 Oxidizedferredoxin + CoA ⇌ 2 Reducedferredoxin + CO2 + Acetyl-CoA + H+ in the cytosol. pyruvate synthase (EC 1.2.7.-, 1.2.7.1), encoded by fma:FMG_0385 or carg:RSJ17_19510 or fma:FMG_0216 or fma:FMG_0218 or fma:FMG_0217.
- Dihydrolipoamide-E + NAD ⇌ Enzyme N6-(lipoyl)lysine + NADH + H+ in the cytosol. Enzyme N6-(Dihydrolipoyl)Lysine:Nad+ Oxidoreductase; Dihydrolipoyl Dehydrogenase (EC 1.8.1.4), encoded by fma:FMG_0466.

Genes: fma:FMG_0282, fma:FMG_0385, carg:RSJ17_19510, fma:FMG_0216, fma:FMG_0218, fma:FMG_0217, fma:FMG_1327, fma:FMG_0509, fma:FMG_0791, cld:CLSPO_c11050, dsd:GD606_04755, pmic:NW74_03500, fma:FMG_0789, acit:HPK19_00255, sbu:SpiBuddy_2716, salx:SALLE_v1c03860, fma:FMG_1032, fma:FMG_0486, fma:FMG_1002, fma:FMG_0474, fma:FMG_0790, fma:FMG_1283, fma:FMG_0466, fma:FMG_1001